L-histidine biosynthesis in an organism or community that the file does not name
Subsystem of bin_005 (David-Lee86/min-com-choc), a genome-scale metabolic model of an organism or community that the file does not name. It holds 10 reactions and 11 genes.

1. 5-Amino-2-oxopentanoate:2-oxoglutarate aminotransferase
   L-histidinol phosphate + 2-oxoglutarate ⇌ 3-(imidazol-4-yl)-2-oxopropyl phosphate + L-glutamate  (cytosol)
   Genes: bin_005_contig35_85870_86943_+

2. Phosphoribosyl-ATP pyrophosphohydrolase
   1-(5-phospho-β-D-ribosyl)-ATP + H2O → 1-(5-phospho-β-D-ribosyl)-AMP + diphosphate + H+  (cytosol)
   Genes: (bin_005_contig35_85186_85524_+) or (bin_005_contig35_85542_85691_+)

3. 1-(5-phospho-D-ribosyl)-AMP 1,6-hydrolase
   1-(5-phospho-β-D-ribosyl)-AMP + H2O → 1-(5-phospho-β-D-ribosyl)-5-[(5-phosphoribosylamino)methylideneamino]imidazole-4-carboxamide  (cytosol)
   Genes: bin_005_contig35_85186_85524_+

4. N-(5'-Phospho-D-ribosylformimino)-5-amino-1-
   1-(5-phospho-β-D-ribosyl)-5-[(5-phosphoribosylamino)methylideneamino]imidazole-4-carboxamide → phosphoribulosylformimino-AICAR-phosphate  (cytosol)
   Genes: bin_005_contig35_83713_84429_+

5. imidazoleglycerol-phosphate synthase
   phosphoribulosylformimino-AICAR-phosphate + L-glutamine → H+ + L-glutamate + D-erythro-1-(imidazol-4-yl)-glycerol 3-phosphate + 5-amino-1-(5-phospho-D-ribosyl)imidazole-4-carboxamide  (cytosol)
   Genes: (bin_005_contig35_84692_85189_+) or (bin_005_contig35_83093_83716_+) or (bin_005_contig35_84426_84659_+)

6. D-erythro-1-(Imidazol-4-yl)glycerol 3-phosphate hydro-lyase
   D-erythro-1-(imidazol-4-yl)-glycerol 3-phosphate → 3-(imidazol-4-yl)-2-oxopropyl phosphate + H2O  (cytosol)
   Genes: bin_005_contig35_82467_83054_+

7. 1-(5-Phospho-D-ribosyl)-ATP:pyrophosphate phosphoribosyl-transferase
   1-(5-phospho-β-D-ribosyl)-ATP + diphosphate ⇌ ATP + 5-phospho-α-D-ribose 1-diphosphate  (cytosol)
   Genes: bin_005_contig35_80564_81190_+

8. L-Histidinol-phosphate phosphohydrolase
   L-histidinol phosphate + H2O → histidinol + phosphate  (cytosol)
   Genes: (bin_005_contig35_78390_79262_+) or (bin_005_contig25_155636_156445_-)

9. L-Histidinol:NAD+ oxidoreductase
   histidinol + NAD+ ⇌ H+ + histidinal + NADH  (cytosol)

10. L-Histidinal:NAD+ oxidoreductase
   histidinal + NAD+ + H2O → 2 H+ + L-histidine + NADH  (cytosol)